Thiamine metabolism in Helicobacter pylori 26695
Subsystem of 85962.8 (emmamglass/PATHGENN), a genome-scale metabolic model of Helicobacter pylori 26695. It holds 10 reactions and 9 genes.
The model file names no subsystems; reactions are grouped by the subsystem or pathway that their identifiers have in BiGG, VMH, KEGG or MetaCyc, so a group may be only a fragment of its pathway.
The model names genes by KEGG entries, such as heo:C694_01795. These are probably homologs, not this organism's own genes.

reaction | equation | compartment | EC | gene rule | PMID
1-Deoxy-D-Xylulose-5-Phosphate Synthase | Pyruvate + Glyceraldehyde3-phosphate + H+ -> 1-deoxy-D-xylulose5-phosphate + CO2 | cytosol | 2.2.1.7 | heo:C694_01795 | -
Hydroxyethylthiazole Kinase | 4-Methyl-5--2-hydroxyethyl-thiazole + ATP <-> 4-Methyl-5--2-phosphoethyl-thiazole + ADP + H+ | cytosol | 2.7.1.50 | hpy:HP0845 | -
Tmp-Ppase | H+ + 4-Methyl-5--2-phosphoethyl-thiazole + 4-Amino-2-methyl-5-diphosphomethylpyrimidine <-> PPi + Thiamine phosphate | cytosol | 2.5.1.3 | hpy:HP0843 | -
ATP:thiamin-phosphate phosphotransferase | Thiamine phosphate + ATP -> TPP + ADP | cytosol | 2.7.4.16 | vpr:Vpar_1042 | -
Thiamine Pyrophosphokinase | Thiamin + ATP <-> AMP + TPP + H+ | cytosol | 2.7.6.2 | hpy:HP1291 | -
Thiamin Diphosphate Phosphohydrolase | H2O + TPP <-> Phosphate + H+ + Thiamine phosphate | cytosol | 3.6.1.15 | far:ABE41_002295 or psuu:Psuf_007680 | -
Rxnqt-4191.D | H2O + Thiamine phosphate -> Phosphate + H+ + Thiamin | cytosol | 3.1.3.-, 3.1.3.100, 3.1.3.2 | far:ABE41_002295 or psuu:Psuf_007680 | -
Hydroxymethylpyrimidine Kinase (Phosphorylating) | Toxopyrimidine + ATP <-> ADP + H+ + 4-Amino-5-phosphomethyl-2-methylpyrimidine | cytosol | 2.7.1.49 | heo:C694_04325 | -
Hydroxymethylpyrimidine Phosphokinase | 4-Amino-5-phosphomethyl-2-methylpyrimidine + ATP <-> 4-Amino-2-methyl-5-diphosphomethylpyrimidine + ADP | cytosol | 2.7.4.7 | heo:C694_04325 | -
Thiamin Hydrolase | Toxopyrimidine + 4-Methyl-5--2-hydroxyethyl-thiazole -> H2O + Thiamin | cytosol | 3.5.99.2 | hpy:HP1287 | -

Genes: heo:C694_01795, vpr:Vpar_1042, hpy:HP0845, hpy:HP1291, far:ABE41_002295, psuu:Psuf_007680, heo:C694_04325, hpy:HP1287, hpy:HP0843